Glycine, serine, alanine, and threonine metabolism in Intestinibacter nov ERR2221096
Subsystem of AGORA2 Intestinibacter nov ERR2221096, a genome-scale metabolic model of Intestinibacter nov ERR2221096, version 2.01. It holds 14 reactions and 16 genes.
Reactions are grouped by the subsystem they have in other AGORA2 strains.

- L-aspartate + ATP => 4-Phospho-L-aspartate + ADP in the cytoplasm. aspartate kinase, irreversible, encoded by ERR2221096.contigs.RAST.CDS.962 or ERR2221096.contigs.RAST.CDS.963 or ERR2221096.contigs.RAST.CDS.837.
- L-Aspartate 4-semialdehyde + Nicotinamide adenine dinucleotide phosphate + hydrogenphosphate <=> 4-Phospho-L-aspartate + proton + Nicotinamide adenine dinucleotide phosphate - reduced in the cytoplasm. aspartate-semialdehyde dehydrogenase (EC 1.2.1.11), encoded by ERR2221096.contigs.RAST.CDS.2736.
- Choline sulfate + Water => Choline + proton + sulfate in the cytoplasm. Choline sulfate sulfohydrolase (EC 3.1.6.6), encoded by ERR2221096.contigs.RAST.CDS.788.
- S-Aminomethyldihydrolipoylprotein + 5,6,7,8-Tetrahydrofolate => Dihydrolipolprotein + 5,10-Methylenetetrahydrofolate + Ammonium in the cytoplasm. glycine cleavage complex (EC 2.1.2.10), encoded by ERR2221096.contigs.RAST.CDS.340 and ERR2221096.contigs.RAST.CDS.2592.
- Dihydrolipolprotein + Nicotinamide adenine dinucleotide => proton + Lipoylprotein + Nicotinamide adenine dinucleotide - reduced in the cytoplasm. glycine-cleavage complex (EC 1.8.1.4), encoded by ERR2221096.contigs.RAST.CDS.2598 or (unknown gene and ERR2221096.contigs.RAST.CDS.2592) or unknown genes and ERR2221096.contigs.RAST.CDS.2592).
- L-serine + 5,6,7,8-Tetrahydrofolate <=> Glycine + Water + 5,10-Methylenetetrahydrofolate in the cytoplasm. Glycine Hydroxymethyltransferase, Reversible (EC 2.1.2.1), no gene assigned.
- L-homoserine + Nicotinamide adenine dinucleotide <=> L-Aspartate 4-semialdehyde + proton + Nicotinamide adenine dinucleotide - reduced in the cytoplasm. homoserine dehydrogenase (NADH) (EC 1.1.1.3), encoded by ERR2221096.contigs.RAST.CDS.549.
- L-homoserine + Nicotinamide adenine dinucleotide phosphate <=> L-Aspartate 4-semialdehyde + proton + Nicotinamide adenine dinucleotide phosphate - reduced in the cytoplasm. homoserine dehydrogenase (NADPH) (EC 1.1.1.3), encoded by ERR2221096.contigs.RAST.CDS.549.
- ATP + L-homoserine => ADP + proton + O-phosphonato-L-homoserine(2-) in the cytoplasm. homoserine kinase (EC 2.7.1.39), encoded by ERR2221096.contigs.RAST.CDS.1635.
- Water + O-phosphonato-L-homoserine(2-) => hydrogenphosphate + L-threonine in the cytoplasm. Threonine Synthase (EC 4.2.3.1), encoded by ERR2221096.contigs.RAST.CDS.1636.
- L-threonine => Acetaldehyde + Glycine in the cytoplasm. Threonine aldolase, encoded by ERR2221096.contigs.RAST.CDS.1549.
- L-threonine => 2-Oxobutanoate + Ammonium in the cytoplasm. L-Threonine Deaminase (EC 4.3.1.19), encoded by ERR2221096.contigs.RAST.CDS.672 or ERR2221096.contigs.RAST.CDS.3067.
- 3-Phospho-D-glycerate + Nicotinamide adenine dinucleotide <=> 3-phosphonatooxypyruvate(3-) + proton + Nicotinamide adenine dinucleotide - reduced in the cytoplasm. 3-Phospho-D-glycerateNAD+ 2-oxidoreductase (EC 1.1.1.95), encoded by ERR2221096.contigs.RAST.CDS.1292.
- Water + O-Phospho-L-serine => hydrogenphosphate + L-serine in the cytoplasm. Phosphoserine Phosphatase (L-Serine) (EC 3.1.3.3), encoded by ERR2221096.contigs.RAST.CDS.1276.